Biotin metabolism in Lacinutrix sp. (strain 5H-3-7-4)
Subsystem of Path2Models BMID000000141958, a genome-scale metabolic model of Lacinutrix sp. (strain 5H-3-7-4). It holds 16 reactions and 18 genes.
The model assigns no subsystems; reactions are grouped by the KEGG pathway of their KEGG reaction, so a group may be only a fragment of its pathway. Arrows are two-way because the pipeline did not curate directions.

- H(+) + AMP + Holo-[carboxylase] ⇌ biotinyl-5'-AMP + Apo-[carboxylase] in the intracellular. Biotinyl-5'-AMP:apo-[carboxylase] ligase (AMP-forming) (EC 6.3.4.10, 6.3.4.11, 6.3.4.15, 6.3.4.9), encoded by Lacal_1707.
- H(+) + ATP + biotin ⇌ diphosphate(3-) + biotinyl-5'-AMP in the intracellular. biotin:CoA ligase (AMP-forming) (EC 6.2.1.11, 6.3.4.10, 6.3.4.11, 6.3.4.15, 6.3.4.9), encoded by Lacal_1707.
- diphosphate(3-) + AMP + pimeloyl-CoA(5-) ⇌ CoA + pimelate(2-) + ATP in the intracellular. 6-Carboxyhyxanoate:CoA ligase (AMP-forming) (EC 6.2.1.14), encoded by MetaCyc_GHSZ_855_MONOMER.
- 2 H(+) + dethiobiotin(1-) + 2 S-adenosyl-L-methionine + 2 e(-) + a sulfur acceptor ⇌ biotin + 2 5'-deoxyadenosine + 2 L-methionine zwitterion in the intracellular. dethiobiotin:sulfur sulfurtransferase (EC 2.8.1.6), encoded by Lacal_0847.
- 3 H(+) + dethiobiotin(1-) + ADP + phosphate ⇌ 7,8-diaminononanoate cation + CO(2) + ATP in the intracellular. 7,8-Diaminononanoate:carbon-dioxide cyclo-ligase (EC 6.3.3.3), encoded by Lacal_0842 or MetaCyc_GHSZ_857_MONOMER.
- H(+) + L-alanine zwitterion + pimeloyl-CoA(5-) ⇌ 8-amino-7-oxononanoic acid zwitterion + CoA + CO(2) in the intracellular. 6-Carboxyhexanoyl-CoA:L-alanine C-carboxyhexanoyltransferase (decarboxylating) (EC 2.3.1.47), encoded by Lacal_0840 or MetaCyc_GHSZ_855_MONOMER or MetaCyc_GHSZ_2402_MONOMER.
- 8-amino-7-oxononanoic acid zwitterion + S-adenosyl-L-methionine ⇌ 7,8-diaminononanoate cation + S-adenosyl-4-methylthio-2-oxobutanoate in the intracellular. S-Adenosyl-L-methionine:8-amino-7-oxononanoate aminotransferase (EC 2.6.1.62), encoded by Lacal_0843 or MetaCyc_GHSZ_858_MONOMER.
- 8-amino-7-oxononanoic acid zwitterion + CO(2) + holo-[acyl-carrier protein] ⇌ Pimelyl-[acyl-carrier protein] + L-alanine zwitterion in the intracellular. RXN-11484.c (EC 2.3.1.47), encoded by Lacal_0840.
- CO(2) + holo-[acyl-carrier protein] + 3-Ketopimeloyl-[acp] methyl ester ⇌ carboxyacetyl-[acyl-carrier protein] + Glutaryl-[acp] methyl ester in the intracellular. glutaryl-[acp]-methyl-ester:malonyl-[acyl-carrier protein] C-acyltransferase (decarboxylating) (EC 2.3.1.179, 2.3.1.41), encoded by Lacal_2070 or Lacal_2082 or Lacal_0954.
- H(+) + NADPH + Enoylglutaryl-[acp] methyl ester ⇌ NADP(+) + Glutaryl-[acp] methyl ester in the intracellular. glutaryl-[acp]-methyl-ester:NADP+ oxidoreductase (EC 1.3.1.10), encoded by Lacal_2960.
- H(+) + NADPH + 3-Ketoglutaryl-[acp] methyl ester ⇌ NADP(+) + 3-Hydroxyglutaryl-[acp] methyl ester in the intracellular. 3-hydroxyglutaryl-[acp]-methyl-ester:NADP+ oxidoreductase (EC 1.1.1.100), encoded by Lacal_0176 or Lacal_1458 or Lacal_2069 or Lacal_2426.
- H2O + Enoylglutaryl-[acp] methyl ester ⇌ 3-Hydroxyglutaryl-[acp] methyl ester in the intracellular. 3-hydroxyglutaryl-[acp]-methyl-ester hydro-lyase (EC 4.2.1.59), encoded by Lacal_2091.
- H(+) + NADPH + 3-Ketopimeloyl-[acp] methyl ester ⇌ NADP(+) + 3-Hydroxypimeloyl-[acp] methyl ester in the intracellular. 3-hydroxypimeloyl-[acp]-methyl-ester:NADP+ oxidoreductase (EC 1.1.1.100), encoded by Lacal_0176 or Lacal_1458 or Lacal_2069 or Lacal_2426.
- H2O + Enoylpimeloyl-[acp] methyl ester ⇌ 3-Hydroxypimeloyl-[acp] methyl ester in the intracellular. 3-hydroxypimeloyl-[acp]-methyl-ester hydro-lyase (EC 4.2.1.59), encoded by Lacal_2091.
- H(+) + NADPH + Enoylpimeloyl-[acp] methyl ester ⇌ Pimelyl-[acyl-carrier protein] methyl ester + NADP(+) in the intracellular. pimelyl-[acyl-carrier protein]-methyl-ester:NADP+ oxidoreductase (EC 1.3.1.10), encoded by Lacal_2960.
- CO(2) + holo-[acyl-carrier protein] + 3-Ketoglutaryl-[acp] methyl ester ⇌ carboxyacetyl-[acyl-carrier protein] + Malonyl-[acp] methyl ester in the intracellular. malonyl-[acyl-carrier protein]-methyl-ester:malonyl-[acyl-carrier protein] C-acyltransferase (EC 2.3.1.179, 2.3.1.41), encoded by Lacal_2070 or Lacal_2082 or Lacal_0954.